One subsystem of Lactobacillus plantarum strain L. plantarum A6 (Tjmoutinho/Lactobacillus), a genome-scale metabolic model of Lactiplantibacillus plantarum: 14 reactions and 18 genes.
The model file names no subsystems; reactions are grouped by the subsystem or pathway that their identifiers have in BiGG, VMH, KEGG or MetaCyc, so a group may be only a fragment of its pathway.

- H2O + NADP + 4-Oxobutanoate => NADPH + Succinate + 2 H+ in the cytosol. Succinate-semialdehyde:NADP+ oxidoreductase (EC 1.2.1.16, 1.2.1.79), encoded by 1590_._625_._peg_._2755.
- H2O + N-Acetyl-L-aspartate <=> Acetate + L-Aspartate in the cytosol. N-Acetyl-L-aspartate amidohydrolase (EC 3.5.1.15), encoded by 1590_._625_._peg_._2325.
- H2O + ATP + L-Aspartate + L-Glutamine => PPi + AMP + L-Glutamate + 2 H+ + L-Asparagine in the cytosol. L-aspartate:L-glutamine amido-ligase (AMP-forming) (EC 6.3.5.4), encoded by 1590_._625_._peg_._959.
- ATP + NH3 + L-Glutamate => ADP + Phosphate + L-Glutamine + H+ in the cytosol. L-Glutamate:ammonia ligase (ADP-forming) (EC 6.3.1.2), encoded by 1590_._625_._peg_._1447.
- H2O + NADP + L-Glutamate <=> NADPH + NH3 + 2-Oxoglutarate + H+ in the cytosol. L-Glutamate:NADP+ oxidoreductase (deaminating) (EC 1.4.1.3, 1.4.1.4), encoded by 1590_._625_._peg_._1122.
- 2-Oxoglutarate + L-Aspartate <=> L-Glutamate + Oxaloacetate in the cytosol. L-Aspartate:2-oxoglutarate aminotransferase (EC 2.6.1.1), encoded by 1590_._625_._peg_._1186 or 1590_._625_._peg_._1288 or 1590_._625_._peg_._1290 or 1590_._625_._peg_._1594 or 1590_._625_._peg_._2384 or 1590_._625_._peg_._2385.
- L-Glutamate + H+ => CO2 + GABA in the cytosol. L-glutamate 1-carboxy-lyase (4-aminobutanoate-forming) (EC 4.1.1.15), encoded by 1590_._625_._peg_._2972.
- H2O + L-Asparagine => NH3 + L-Aspartate in the cytosol. L-Asparagine amidohydrolase (EC 3.5.1.1, 3.5.1.38), encoded by 1590_._625_._peg_._2431.
- ATP + NH3 + L-Aspartate => PPi + AMP + 2 H+ + L-Asparagine in the cytosol. L-Aspartate:ammonia ligase (AMP-forming) (EC 6.3.1.1, 6.3.5.4), encoded by 1590_._625_._peg_._937.
- ATP + L-Aspartate + Citrulline <=> PPi + AMP + 2 H+ + L-Argininosuccinate in the cytosol. L-Citrulline:L-aspartate ligase (AMP-forming) (EC 6.3.4.5), encoded by 1590_._625_._peg_._765.
- L-Argininosuccinate <=> L-Arginine + Fumarate in the cytosol. 2-(Nomega-L-arginino)succinate arginine-lyase (fumarate-forming) (EC 4.3.2.1), encoded by 1590_._625_._peg_._766.
- L-Aspartate <=> NH3 + Fumarate in the cytosol. L-Aspartate ammonia-lyase (EC 3.5.1.38, 4.3.1.1), encoded by 1590_._625_._peg_._2518.
- H2O + NAD + 4-Oxobutanoate => NADH + Succinate + 2 H+ in the cytosol. Succinate-semialdehyde:NAD+ oxidoreductase (EC 1.2.1.16, 1.2.1.24), encoded by 1590_._625_._peg_._2755.
- H2O + 2 ATP + CO2 + NH3 <=> 2 ADP + Phosphate + 3 H+ + Carbamoylphosphate in the cytosol. Carbon-dioxide:ammonia ligase (ADP-forming,carbamate-phosphorylating) (EC 6.3.4.16, 6.3.4.16-), encoded by 1590_._625_._peg_._557.

Subsystem: Alanine, aspartate and glutamate metabolism